AGORA2 Salmonella enterica subsp enterica serovar Enteritidis str CDC 2010K 1445: Tetrahydrobiopterin metabolism
Organism: Salmonella enterica subsp enterica serovar Enteritidis str CDC 2010K 1445
3 reactions and 2 genes.

reaction | equation | compartment | EC | gene rule | PMID
DHPR: 6, 7-Dihydropteridine Reductase | 6,7-dihydrobiopterin + proton + Nicotinamide adenine dinucleotide - reduced -> Nicotinamide adenine dinucleotide + 5,6,7,8-tetrahydrobiopterin | cytosol | 1.5.1.34 | SEEE1445_RS44225 | -
GTPCI: GTP Cyclohydrolase I | GTP + Water -> 7,8-dihydroneopterin 3-triphosphate(4-) + Formate + proton | cytosol | 3.5.4.16 | 886717.3.1197_1.peg | -
r0398: NADPH:6, 7-Dihydropteridine Oxidoreductase Ec:1.5.1.34 | 6,7-dihydrobiopterin + proton + Nicotinamide adenine dinucleotide phosphate - reduced -> Nicotinamide adenine dinucleotide phosphate + 5,6,7,8-tetrahydrobiopterin | cytosol | - | SEEE1445_RS44225 | -

Genes: SEEE1445_RS44225, 886717.3.1197_1.peg